Bacteroides fragilis YCH46 (ModelSEED/ProjectNotebooks): Ubiquinone and other terpenoid-quinone biosynthesis
Organism: Bacteroides fragilis YCH46
10 reactions and 10 genes.
The model file names no subsystems; reactions are grouped by the subsystem or pathway that their identifiers have in BiGG, VMH, KEGG or MetaCyc, so a group may be only a fragment of its pathway.

- L-Tyrosine + 2-Oxoglutarate <=> L-Glutamate + p-hydroxyphenylpyruvate in the cytosol. L-Tyrosine:2-oxoglutarate aminotransferase (EC 2.6.1.1, 2.6.1.5, 2.6.1.57), encoded by peg_3996 or peg_3529.
- Chorismate <=> Isochorismate in the cytosol. Chorismate hydroxymutase (EC 5.4.4.2, 5.4.99.6), encoded by peg_1892.
- H+ + Isochorismate + 2-Oxoglutarate => 2-Succinyl-5-enolpyruvyl-6-hydroxy-3-cyclohexene-1-carboxylate + CO2 in the cytosol. 2-succinyl-5-enolpyruvyl-6-hydroxy-3-cyclohexene-1-carboxylate (EC 2.2.1.9), encoded by peg_1893.
- 2-Succinyl-5-enolpyruvyl-6-hydroxy-3-cyclohexene-1-carboxylate => Pyruvate + SHCHC in the cytosol. 2-succinyl-6-hydroxy-2,4-cyclohexadiene-1-carboxylate synthase (EC 4.2.99.20), encoded by GAP.
- SHCHC => H2O + Succinylbenzoate in the cytosol. O-succinylbenzoate-CoA synthase (EC 4.2.1.113), encoded by peg_1896.
- H+ + ATP + CoA + Succinylbenzoate => PPi + Succinylbenzoyl-CoA + AMP in the cytosol. O-Succinylbenzoate:CoA ligase (AMP-forming) (EC 6.2.1.26), encoded by peg_1897.
- H+ + Succinylbenzoyl-CoA => 1,4-Dihydroxy-2-naphthoyl-CoA + H2O in the cytosol. rxn05024 (EC 4.1.3.36), encoded by peg_1895.
- S-Adenosyl-L-methionine + 2-Octaprenyl-6-methoxy-1,4-benzoquinone => H+ + 2-Octaprenyl-3-methyl-6-methoxy-1,4-benzoquinone + S-Adenosyl-homocysteine in the cytosol. rxn03397 (EC 2.1.1.201), encoded by peg_108.
- Phytyl diphosphate + 1-4-Dihydroxy-2-naphthoate => Demethylphylloquinone + PPi + H+ + CO2 in the cytosol. rxn04673 (EC 2.5.1.-), encoded by peg_3764.
- Demethylphylloquinone + S-Adenosyl-L-methionine => H+ + Vitamin K1 + S-Adenosyl-homocysteine in the cytosol. rxn04674 (EC 2.1.1.163), encoded by peg_108.